Glucocorticoid biosynthesis in Homo sapiens
Subsystem of blankName (saracardoso/Metabolic_Models), a genome-scale metabolic model of Homo sapiens. It holds 11 reactions and 8 genes.

reaction | equation | compartment | EC | gene rule | PMID
MAR01979 | NAD+ + pregnenolone => H+ + NADH + pregn-5-ene-3,20-dione | cytosol | 1.1.1.145 | HSD3B1 or HSD3B2 | 2243100, 2770297, 1944309, 12832414 Closed in the default model.
MAR01980 | pregn-5-ene-3,20-dione => progesterone | cytosol | 5.3.3.1 | HSD3B1 or HSD3B2 | 2243100, 2770297, 1944309, 12832414 Closed in the default model.
MAR01981 | H+ + NADPH + O2 + progesterone => 17alpha-hydroxyprogesterone + H2O + NADP+ | cytosol | 1.14.99.9 | CYP17A1 | 10406467
MAR01985 | 17alpha-hydroxyprogesterone + NADPH + O2 => 4-androstene-3,17-dione + acetate + H2O + NADP+ | cytosol | 1.14.99.- | CYP17A1 or BCO2 | 7578007, 10049998, 10049998, 7578007 Closed in the default model.
MAR01988 | 17alpha-hydroxyprogesterone + H+ + NADPH + O2 => 11-deoxycortisol + H2O + NADP+ | cytosol | 1.14.99.10 | CYP21A2 | 3487786, 3038528 Closed in the default model.
MAR01987 | 17alpha-hydroxyprogesterone + NADPH + O2 <=> 4-androstene-3,17-dione + acetate + H2O + NADP+ | endoplasmic reticulum | 1.14.99.- | CYP17A1 or BCO2 | 7578007, 10049998, 10049998, 7578007
MAR01995 | 11-deoxycortisol + H+ + NADPH + O2 => cortisol + H2O + NADP+ | mitochondria | 1.14.15.4 | CYP11B1 or CYP11B2 | 2592361, 1741400, 9536209 Closed in the default model.
MAR02000 | cortisol + H+ + 2 NADPH + O2 => 11beta-hydroxyandrost-4-ene-3,17-dione + acetate + 2 H2O + 2 NADP+ | mitochondria | 1.14.15.4, 1.14.99.- | CYP17A1 or CYP11B1 or CYP11B2 or BCO2 | 10049998
MAR01996 | cortisol + NADP+ => cortisone + H+ + NADPH | cytosol | 1.1.1.146 | HSD11B1 | 1885595
MAR01999 | cortisol + H+ + 2 NADPH + O2 => 11beta-hydroxyandrost-4-ene-3,17-dione + acetate + 2 H2O + 2 NADP+ | cytosol | 1.14.15.4, 1.14.99.9 | CYP17A1 or CYP11B1 or CYP11B2 or BCO2 | 10049998
MAR02001 | cortisol + H+ + 2 NADPH + O2 => 11beta-hydroxyandrost-4-ene-3,17-dione + acetate + 2 H2O + 2 NADP+ | endoplasmic reticulum | 1.14.15.4, 1.14.99.- | CYP17A1 or CYP11B1 or CYP11B2 or BCO2 | 10049998 Closed in the default model.